blankName (QuantitativeBiology/ai-hackathon-humangem): Transport reactions (part 11 of 19)
Organism: Homo sapiens
4157 reactions and 563 genes.

1992. MAR01936
   pregnenolone [cytosol] <-> pregnenolone [mitochondria]

1993. MAR01994
   11-deoxycortisol [cytosol] -> 11-deoxycortisol [mitochondria]
   Evidence: PMID 15583024

1994. MAR01997
   cortisol [cytosol] <-> cortisol [mitochondria]

1995. MAR02008
   11-deoxycorticosterone [cytosol] -> 11-deoxycorticosterone [mitochondria]
   Evidence: PMID 15583024

1996. MAR02012
   aldosterone [mitochondria] -> aldosterone [cytosol]

1997. MAR02013
   aldosterone [cytosol] <-> aldosterone [extracellular]

1998. MAR02065
   estrone-2,3-quinone [cytosol] <-> estrone-2,3-quinone [mitochondria]

1999. MAR02080
   estrone-3,4-quinone [cytosol] <-> estrone-3,4-quinone [mitochondria]

2000. MAR02094
   17beta-estradiol-3,4-quinone [cytosol] + H+ [inner mitochondria] -> 17beta-estradiol-3,4-quinone [mitochondria] + H+ [mitochondria]

2001. MAR02105
   17beta-estradiol-2,3-quinone [cytosol] <-> 17beta-estradiol-2,3-quinone [mitochondria]

2002. MAR03762
   2-methyl-3-oxopropanoate [cytosol] <-> 2-methyl-3-oxopropanoate [mitochondria]

2003. MAR03789
   methylmalonate [cytosol] <-> methylmalonate [mitochondria]

2004. MAR03818
   L-glutamate 5-semialdehyde [cytosol] <-> L-glutamate 5-semialdehyde [mitochondria]

2005. MAR03946
   H2O2 [cytosol] <-> H2O2 [mitochondria]

2006. MAR03954
   aminoacetone [mitochondria] -> aminoacetone [cytosol]

2007. Assumed Passive Diffusion into Extracellular Space
   aminoacetone [extracellular] <-> aminoacetone [cytosol]

2008. MAR04266
   nicotinamide D-ribonucleotide [cytosol] <-> nicotinamide D-ribonucleotide [mitochondria]

2009. MAR04684
   phenylacetaldehyde [cytosol] + H+ [inner mitochondria] -> H+ [mitochondria] + phenylacetaldehyde [mitochondria]

2010. Intracellular Transport of Pacald
   phenylacetaldehyde [cytosol] <-> phenylacetaldehyde [mitochondria]

2011. MAR04720
   pantetheine [cytosol] <-> pantetheine [mitochondria]

2012. MAR04729
   N-pantothenoylcysteine [cytosol] <-> N-pantothenoylcysteine [mitochondria]

2013. MAR04754
   protoporphyrinogen IX [cytosol] -> protoporphyrinogen IX [mitochondria]
   Genes: ABCB6

2014. MAR04756
   protoporphyrin [cytosol] <-> protoporphyrin [mitochondria]
   Genes: ABCB6

2015. MAR04760
   heme [cytosol] <-> heme [mitochondria]
   Genes: ABCB6
   Evidence: PMID 17785948

2016. MAR04850
   dUMP [mitochondria] -> dUMP [cytosol]
   Evidence: PMID 12657464, 14519855, 16194150

2017. MAR07859
   dUMP [cytosol] <-> dUMP [nucleus]

2018. MAR20151
   CTP [cytosol] + dUMP [mitochondria] <-> CTP [mitochondria] + dUMP [cytosol]
   Genes: SLC25A36
   Evidence: PMID 25320081

2019. MAR20132
   CDP [mitochondria] + CTP [cytosol] <-> CDP [cytosol] + CTP [mitochondria]
   Genes: SLC25A36
   Evidence: PMID 25320081

2020. MAR20152
   CDP [cytosol] + UTP [mitochondria] <-> CDP [mitochondria] + UTP [cytosol]
   Genes: SLC25A33
   Evidence: PMID 25320081

2021. MAR04947
   UTP [cytosol] <-> UTP [extracellular]
   Evidence: PMID 179827, 9305892

2022. MAR07796
   UTP [cytosol] <-> UTP [nucleus]
   Genes: (NUP160 and NUP133 and NUP37 and NUP98 and NUP107 and NUP43 and NUP85) or NUP50 or NUP188 or NUP93 or NUP88 or NUP155 or NUP153 or NUP214 or NUP210 or NUP42 or NUP54 or NUP58 or NUP210L or RANBP2 or NUP205 or NUP35 or NUP62CL or NUP62

2023. MAR20146
   CTP [cytosol] + UTP [mitochondria] <-> CTP [mitochondria] + UTP [cytosol]
   Genes: SLC25A36 or SLC25A33
   Evidence: PMID 25320081

2024. MAR20133
   CMP [mitochondria] + CTP [cytosol] <-> CMP [cytosol] + CTP [mitochondria]
   Genes: SLC25A36
   Evidence: PMID 25320081

2025. MAR20134
   CTP [cytosol] + dCTP [mitochondria] <-> CTP [mitochondria] + dCTP [cytosol]
   Genes: SLC25A36
   Evidence: PMID 25320081

2026. MAR20135
   CTP [cytosol] + dCDP [mitochondria] <-> CTP [mitochondria] + dCDP [cytosol]
   Genes: SLC25A36
   Evidence: PMID 25320081

2027. MAR20136
   CTP [cytosol] + dCMP [mitochondria] <-> CTP [mitochondria] + dCMP [cytosol]
   Genes: SLC25A36
   Evidence: PMID 25320081

2028. MAR20137
   CTP [cytosol] + GTP [mitochondria] <-> CTP [mitochondria] + GTP [cytosol]
   Genes: SLC25A36
   Evidence: PMID 25320081

2029. MAR20138
   CTP [cytosol] + GDP [mitochondria] <-> CTP [mitochondria] + GDP [cytosol]
   Genes: SLC25A36
   Evidence: PMID 25320081

2030. MAR20139
   CTP [cytosol] + GMP [mitochondria] <-> CTP [mitochondria] + GMP [cytosol]
   Genes: SLC25A36
   Evidence: PMID 25320081

2031. MAR20140
   CTP [cytosol] + dGTP [mitochondria] <-> CTP [mitochondria] + dGTP [cytosol]
   Genes: SLC25A36
   Evidence: PMID 25320081

2032. MAR20141
   CTP [cytosol] + dGDP [mitochondria] <-> CTP [mitochondria] + dGDP [cytosol]
   Genes: SLC25A36
   Evidence: PMID 25320081

2033. MAR20142
   CTP [cytosol] + dGMP [mitochondria] <-> CTP [mitochondria] + dGMP [cytosol]
   Genes: SLC25A36
   Evidence: PMID 25320081

2034. MAR20143
   CTP [cytosol] + ITP [mitochondria] <-> CTP [mitochondria] + ITP [cytosol]
   Genes: SLC25A36
   Evidence: PMID 25320081

2035. MAR20144
   CTP [cytosol] + IDP [mitochondria] <-> CTP [mitochondria] + IDP [cytosol]
   Genes: SLC25A36
   Evidence: PMID 25320081

2036. MAR20145
   CTP [cytosol] + IMP [mitochondria] <-> CTP [mitochondria] + IMP [cytosol]
   Genes: SLC25A36
   Evidence: PMID 25320081

2037. MAR20147
   CTP [cytosol] + UDP [mitochondria] <-> CTP [mitochondria] + UDP [cytosol]
   Genes: SLC25A36
   Evidence: PMID 25320081

2038. MAR20148
   CTP [cytosol] + UMP [mitochondria] <-> CTP [mitochondria] + UMP [cytosol]
   Genes: SLC25A36
   Evidence: PMID 25320081

2039. MAR20149
   CTP [cytosol] + dUTP [mitochondria] <-> CTP [mitochondria] + dUTP [cytosol]
   Genes: SLC25A36
   Evidence: PMID 25320081

2040. MAR20150
   CTP [cytosol] + dUDP [mitochondria] <-> CTP [mitochondria] + dUDP [cytosol]
   Genes: SLC25A36
   Evidence: PMID 25320081

2041. MAR20164
   CTP [cytosol] <-> CTP [mitochondria]
   Genes: SLC25A36 or SLC25A33
   Evidence: PMID 25320081

2042. MAR06334
   ATP [mitochondria] + dUDP [cytosol] -> ATP [cytosol] + dUDP [mitochondria]
   Genes: SLC25A19
   Evidence: PMID 14598172

2043. MAR07808
   dTDP [cytosol] + dUDP [mitochondria] <-> dTDP [mitochondria] + dUDP [cytosol]
   Genes: SLC25A19

2044. MAR07818
   dGDP [cytosol] + dTDP [mitochondria] <-> dGDP [mitochondria] + dTDP [cytosol]
   Genes: SLC25A19

2045. MAR07806
   dADP [mitochondria] + dGDP [cytosol] <-> dADP [cytosol] + dGDP [mitochondria]
   Genes: SLC25A19

2046. MAR06332
   ATP [mitochondria] + dADP [cytosol] -> ATP [cytosol] + dADP [mitochondria]
   Genes: SLC25A19
   Evidence: PMID 14598172

2047. MAR07804
   dADP [mitochondria] + dCDP [cytosol] <-> dADP [cytosol] + dCDP [mitochondria]
   Genes: SLC25A19

2048. MAR06335
   ADP [mitochondria] + dADP [cytosol] -> ADP [cytosol] + dADP [mitochondria]
   Genes: SLC25A19
   Evidence: PMID 14598172

2049. MAR07812
   dADP [cytosol] + dUDP [mitochondria] <-> dADP [mitochondria] + dUDP [cytosol]
   Genes: SLC25A19

2050. MAR07820
   dADP [cytosol] + dTDP [mitochondria] <-> dADP [mitochondria] + dTDP [cytosol]
   Genes: SLC25A19

2051. MAR07831
   dADP [mitochondria] + dUTP [cytosol] -> dADP [cytosol] + dUTP [mitochondria]
   Genes: SLC25A19

2052. MAR20163
   dUTP [cytosol] + UTP [mitochondria] <-> dUTP [mitochondria] + UTP [cytosol]
   Genes: SLC25A33
   Evidence: PMID 25320081

2053. MAR20153
   dCTP [cytosol] + UTP [mitochondria] <-> dCTP [mitochondria] + UTP [cytosol]
   Genes: SLC25A33
   Evidence: PMID 25320081

2054. MAR20154
   dCDP [cytosol] + UTP [mitochondria] <-> dCDP [mitochondria] + UTP [cytosol]
   Genes: SLC25A33
   Evidence: PMID 25320081

2055. MAR07814
   dCDP [cytosol] + dUDP [mitochondria] <-> dCDP [mitochondria] + dUDP [cytosol]
   Genes: SLC25A19

2056. MAR07822
   dCDP [cytosol] + dTDP [mitochondria] <-> dCDP [mitochondria] + dTDP [cytosol]
   Genes: SLC25A19

2057. MAR07824
   dCDP [mitochondria] + dGDP [cytosol] <-> dCDP [cytosol] + dGDP [mitochondria]
   Genes: SLC25A19

2058. MAR07825
   ADP [mitochondria] + dCDP [cytosol] -> ADP [cytosol] + dCDP [mitochondria]
   Genes: SLC25A19

2059. MAR07830
   dATP [cytosol] + dCDP [mitochondria] -> dATP [mitochondria] + dCDP [cytosol]
   Genes: SLC25A19

2060. MAR07826
   ATP [mitochondria] + dCDP [cytosol] -> ATP [cytosol] + dCDP [mitochondria]
   Genes: SLC25A19

2061. MAR07832
   dCDP [mitochondria] + dUTP [cytosol] -> dCDP [cytosol] + dUTP [mitochondria]
   Genes: SLC25A19

2062. MAR07840
   dCDP [mitochondria] + dTTP [cytosol] -> dCDP [cytosol] + dTTP [mitochondria]
   Genes: SLC25A19

2063. Transport of dTTP into Mitochondria
   dTTP [cytosol] <-> dTTP [mitochondria]
   Genes: SLC25A33
   Evidence: PMID 25320081

2064. MAR20160
   dTTP [cytosol] + UTP [mitochondria] <-> dTTP [mitochondria] + UTP [cytosol]
   Genes: SLC25A33
   Evidence: PMID 25320081

2065. MAR20155
   GTP [cytosol] + UTP [mitochondria] <-> GTP [mitochondria] + UTP [cytosol]
   Genes: SLC25A33
   Evidence: PMID 25320081

2066. MAR20156
   GDP [cytosol] + UTP [mitochondria] <-> GDP [mitochondria] + UTP [cytosol]
   Genes: SLC25A33
   Evidence: PMID 25320081

2067. MAR20157
   dGTP [cytosol] + UTP [mitochondria] <-> dGTP [mitochondria] + UTP [cytosol]
   Genes: SLC25A33
   Evidence: PMID 25320081

2068. MAR20158
   dGDP [cytosol] + UTP [mitochondria] <-> dGDP [mitochondria] + UTP [cytosol]
   Genes: SLC25A33
   Evidence: PMID 25320081

2069. MAR07810
   dGDP [cytosol] + dUDP [mitochondria] <-> dGDP [mitochondria] + dUDP [cytosol]
   Genes: SLC25A19

2070. MAR07829
   dGDP [mitochondria] + dUTP [cytosol] -> dGDP [cytosol] + dUTP [mitochondria]
   Genes: SLC25A19

2071. MAR06333
   ATP [mitochondria] + dGDP [cytosol] -> ATP [cytosol] + dGDP [mitochondria]
   Genes: SLC25A19
   Evidence: PMID 14598172

2072. MAR07837
   dGDP [mitochondria] + dTTP [cytosol] -> dGDP [cytosol] + dTTP [mitochondria]
   Genes: SLC25A19

2073. MAR06336
   ADP [mitochondria] + dGDP [cytosol] -> ADP [cytosol] + dGDP [mitochondria]
   Genes: SLC25A19
   Evidence: PMID 14598172

2074. MAR07843
   dCTP [cytosol] + dGDP [mitochondria] -> dCTP [mitochondria] + dGDP [cytosol]
   Genes: SLC25A19

2075. MAR07851
   dGDP [mitochondria] + dGTP [cytosol] -> dGDP [cytosol] + dGTP [mitochondria]
   Genes: SLC25A19

2076. MAR07853
   dATP [cytosol] + dGDP [mitochondria] -> dATP [mitochondria] + dGDP [cytosol]
   Genes: SLC25A19

2077. MAR06337
   ADP [mitochondria] + dUDP [cytosol] -> ADP [cytosol] + dUDP [mitochondria]
   Genes: SLC25A19
   Evidence: PMID 14598172

2078. MAR07828
   dUDP [mitochondria] + dUTP [cytosol] -> dUDP [cytosol] + dUTP [mitochondria]
   Genes: SLC25A19

2079. MAR07858
   dUDP [cytosol] <-> dUDP [nucleus]

2080. MAR07835
   dTTP [cytosol] + dUDP [mitochondria] -> dTTP [mitochondria] + dUDP [cytosol]
   Genes: SLC25A19

2081. MAR07839
   dATP [cytosol] + dUDP [mitochondria] -> dATP [mitochondria] + dUDP [cytosol]
   Genes: SLC25A19

2082. MAR07842
   dCTP [cytosol] + dUDP [mitochondria] -> dCTP [mitochondria] + dUDP [cytosol]
   Genes: SLC25A19

2083. MAR07849
   dGTP [cytosol] + dUDP [mitochondria] -> dGTP [mitochondria] + dUDP [cytosol]
   Genes: SLC25A19

2084. MAR20159
   ITP [cytosol] + UTP [mitochondria] <-> ITP [mitochondria] + UTP [cytosol]
   Genes: SLC25A33
   Evidence: PMID 25320081

2085. MAR07897
   ITP [cytosol] <-> ITP [mitochondria]

2086. MAR20161
   dTDP [cytosol] + UTP [mitochondria] <-> dTDP [mitochondria] + UTP [cytosol]
   Genes: SLC25A33
   Evidence: PMID 25320081

2087. MAR07827
   dTDP [mitochondria] + dUTP [cytosol] -> dTDP [cytosol] + dUTP [mitochondria]
   Genes: SLC25A19

2088. MAR07815
   ATP [mitochondria] + dTDP [cytosol] -> ATP [cytosol] + dTDP [mitochondria]
   Genes: SLC25A19

2089. MAR07836
   dTDP [mitochondria] + dTTP [cytosol] -> dTDP [cytosol] + dTTP [mitochondria]
   Genes: SLC25A19

2090. MAR07816
   ADP [mitochondria] + dTDP [cytosol] -> ADP [cytosol] + dTDP [mitochondria]
   Genes: SLC25A19

2091. MAR07848
   dATP [cytosol] + dTDP [mitochondria] -> dATP [mitochondria] + dTDP [cytosol]
   Genes: SLC25A19

2092. MAR07856
   dTDP [cytosol] <-> dTDP [nucleus]

2093. MAR07850
   dGTP [cytosol] + dTDP [mitochondria] -> dGTP [mitochondria] + dTDP [cytosol]
   Genes: SLC25A19

2094. MAR20162
   UDP [cytosol] + UTP [mitochondria] <-> UDP [mitochondria] + UTP [cytosol]
   Genes: SLC25A33
   Evidence: PMID 25320081

2095. MAR20166
   UTP [cytosol] <-> UTP [mitochondria]
   Genes: SLC25A36 or SLC25A33
   Evidence: PMID 25320081

2096. MAR07841
   dCDP [mitochondria] + dCTP [cytosol] -> dCDP [cytosol] + dCTP [mitochondria]
   Genes: SLC25A19

2097. MAR07852
   dCDP [mitochondria] + dGTP [cytosol] -> dCDP [cytosol] + dGTP [mitochondria]
   Genes: SLC25A19

2098. MAR07838
   dADP [mitochondria] + dTTP [cytosol] -> dADP [cytosol] + dTTP [mitochondria]
   Genes: SLC25A19

2099. MAR07844
   dADP [mitochondria] + dCTP [cytosol] -> dADP [cytosol] + dCTP [mitochondria]
   Genes: SLC25A19

2100. MAR07847
   dADP [mitochondria] + dGTP [cytosol] -> dADP [cytosol] + dGTP [mitochondria]
   Genes: SLC25A19

2101. MAR07854
   dADP [mitochondria] + dATP [cytosol] -> dADP [cytosol] + dATP [mitochondria]
   Genes: SLC25A19

2102. MAR06340
   ATP [mitochondria] + dUTP [cytosol] -> ATP [cytosol] + dUTP [mitochondria]
   Genes: SLC25A19
   Evidence: PMID 14598172

2103. MAR06343
   ADP [mitochondria] + dUTP [cytosol] -> ADP [cytosol] + dUTP [mitochondria]
   Genes: SLC25A19
   Evidence: PMID 14598172

2104. MAR07715
   UMP [cytosol] <-> UMP [lysosome]

2105. MAR00917
   UMP [cytosol] -> UMP [Golgi apparatus]

2106. MAR00918
   UDP-galactose [cytosol] + UMP [Golgi apparatus] <-> UDP-galactose [Golgi apparatus] + UMP [cytosol]
   Genes: SLC35A3 or SLC35D2 or SLC35B4

2107. MAR04125
   UDP-xylose [cytosol] + UMP [Golgi apparatus] <-> UDP-xylose [Golgi apparatus] + UMP [cytosol]
   Genes: SLC35B4

2108. MAR07204
   UDP-glucuronate [cytosol] + UMP [Golgi apparatus] <-> UDP-glucuronate [Golgi apparatus] + UMP [cytosol]

2109. MAR07433
   UDP-N-acetyl-D-galactosamine [cytosol] + UMP [Golgi apparatus] <-> UDP-N-acetyl-D-galactosamine [Golgi apparatus] + UMP [cytosol]
   Genes: SLC35A2

2110. MAR07434
   UDP-N-acetylglucosamine [cytosol] + UMP [Golgi apparatus] <-> UDP-N-acetylglucosamine [Golgi apparatus] + UMP [cytosol]
   Genes: SLC35D2

2111. MAR08857
   UDP-glucose [cytosol] + UMP [Golgi apparatus] <-> UDP-glucose [Golgi apparatus] + UMP [cytosol]
   Genes: SLC35A3 or SLC35D2 or SLC35B4

2112. MAR04126
   UDP-xylose [endoplasmic reticulum] + UMP [cytosol] -> UDP-xylose [cytosol] + UMP [endoplasmic reticulum]
   Evidence: PMID 9759482

2113. MAR04879
   UDP-glucose [cytosol] + UMP [endoplasmic reticulum] <-> UDP-glucose [endoplasmic reticulum] + UMP [cytosol]
   Evidence: PMID 9759482

2114. MAR04878
   UDP-glucose [cytosol] <-> UDP-glucose [endoplasmic reticulum]
   Evidence: PMID 7050120

2115. MAR04880
   UDP-glucuronate [cytosol] + UMP [endoplasmic reticulum] <-> UDP-glucuronate [endoplasmic reticulum] + UMP [cytosol]
   Genes: SLC35D1
   Evidence: PMID 9759482

2116. MAR04123
   UDP-glucuronate [cytosol] <-> UDP-glucuronate [endoplasmic reticulum]
   Evidence: PMID 16611737, 18307097

2117. MAR08369
   UDP-N-acetyl-D-galactosamine [cytosol] + UMP [endoplasmic reticulum] <-> UDP-N-acetyl-D-galactosamine [endoplasmic reticulum] + UMP [cytosol]
   Genes: SLC35D1

2118. MAR08859
   UMP [cytosol] <-> UMP [endoplasmic reticulum]

2119. MAR04881
   UDP-N-acetylglucosamine [cytosol] + UMP [endoplasmic reticulum] -> UDP-N-acetylglucosamine [endoplasmic reticulum] + UMP [cytosol]
   Genes: SLC35D2
   Evidence: PMID 12759756, 17466261, 9759482

2120. MAR06385
   UDP-galactose [cytosol] + UMP [endoplasmic reticulum] -> UDP-galactose [endoplasmic reticulum] + UMP [cytosol]
   Genes: SLC35A2
   Evidence: PMID 12759756

2121. Transport of IMP
   IMP [extracellular] <-> IMP [cytosol]

2122. MAR08909
   IDP [cytosol] <-> IDP [nucleus]

2123. MAR07898
   ITP [cytosol] <-> ITP [extracellular]

2124. MAR07795
   ITP [cytosol] <-> ITP [nucleus]

2125. MAR08492
   dGMP [cytosol] <-> dGMP [lysosome]

2126. MAR13085
   dGMP [cytosol] <-> dGMP [nucleus]

2127. MAR06339
   ATP [mitochondria] + dGTP [cytosol] -> ATP [cytosol] + dGTP [mitochondria]
   Genes: SLC25A19
   Evidence: PMID 14598172

2128. MAR06342
   ADP [mitochondria] + dGTP [cytosol] -> ADP [cytosol] + dGTP [mitochondria]
   Genes: SLC25A19
   Evidence: PMID 14598172

2129. MAR07862
   dGTP [cytosol] <-> dGTP [nucleus]

2130. MAR08894
   GMP [cytosol] <-> GMP [nucleus]

2131. MAR07727
   GMP [cytosol] <-> GMP [lysosome]

2132. MAR07331
   GMP [cytosol] <-> GMP [Golgi apparatus]

2133. MAR07733
   GDP-L-fucose [cytosol] + GMP [Golgi apparatus] <-> GDP-L-fucose [Golgi apparatus] + GMP [cytosol]
   Genes: SLC35C1

2134. MAR08490
   dCMP [cytosol] <-> dCMP [lysosome]

2135. Transport of dCMP
   dCMP [extracellular] <-> dCMP [cytosol]

2136. DCMPtm
   dCMP [mitochondria] <-> dCMP [cytosol]

2137. MAR07845
   ADP [mitochondria] + dCTP [cytosol] -> ADP [cytosol] + dCTP [mitochondria]
   Genes: SLC25A19

2138. MAR07846
   ATP [mitochondria] + dCTP [cytosol] -> ATP [cytosol] + dCTP [mitochondria]
   Genes: SLC25A19

2139. MAR07860
   dCTP [cytosol] <-> dCTP [nucleus]

2140. MAR04870
   malonate [cytosol] + Pi [mitochondria] -> malonate [mitochondria] + Pi [cytosol]
   Genes: SLC25A10
   Evidence: PMID 14598172, 10585886, 4424886, 4441366, 5099217, 8329439

2141. MAR04874
   NH3 [cytosol] <-> NH3 [mitochondria]
   Evidence: PMID 3888072

2142. MAR04888
   H2O [cytosol] <-> H2O [mitochondria]
   Genes: AQP8
   Evidence: PMID 3888072, 4684694

2143. MAR04898
   O2 [cytosol] <-> O2 [mitochondria]

2144. MAR04905
   ATP [cytosol] + Pi [mitochondria] -> ATP [mitochondria] + Pi [cytosol]
   Evidence: PMID 8132483

2145. MAR04914
   CoA [cytosol] <-> CoA [mitochondria]
   Genes: SLC25A16 or SLC25A42
   Evidence: PMID 14598172, 19429682

2146. MAR04922
   CO2 [cytosol] <-> CO2 [mitochondria]
   Evidence: PMID 3888072, 911815

2147. MAR04951
   urea [cytosol] <-> urea [mitochondria]
   Genes: AQP9
   Evidence: PMID 10505683, 10747366, 11546670, 12571750, 12856182, 8514890, 9124577

2148. MAR04979
   thymine [cytosol] -> thymine [mitochondria]
   Evidence: PMID 12838422, 168203, 3728675, 8438778, 12006583, 14747464, 16595656, 17187757, 17279066, 6778226, 7479738, 7419607, 1260500

2149. MAR04998
   dGMP [mitochondria] -> dGMP [cytosol]

2150. MAR05014
   dihydrothymine [mitochondria] -> dihydrothymine [cytosol]
   Evidence: PMID 1260500

2151. Transport of 5, 6-Dihydrothymine, Sodium Symport, EC 3.1.1.4
   dihydrothymine [cytosol] + Na+ [cytosol] <-> Na+ [extracellular] + dihydrothymine [extracellular]

2152. Transport of 5, 6-Dihydrothymine, Diffusion, EC 3.1.1.4
   dihydrothymine [cytosol] <-> dihydrothymine [extracellular]

2153. MAR05022
   NH4+ [cytosol] <-> NH4+ [mitochondria]
   Genes: RHAG or RHBG or RHCG

2154. MAR05036
   guanosine [mitochondria] -> guanosine [cytosol]
   Genes: SLC29A1
   Evidence: PMID 12838422, 12006583, 14747464, 16595656, 17187757, 17279066, 7479738

2155. MAR05037
   guanosine [cytosol] <-> guanosine [extracellular]
   Genes: SLC29A1 or SLC29A2
   Evidence: PMID 12838422, 12006583, 14747464, 16595656, 17187757, 17279066, 7479738

2156. MAR05129
   guanosine [extracellular] + Na+ [extracellular] -> guanosine [cytosol] + Na+ [cytosol]
   Genes: SLC28A2 or SLC28A3
   Evidence: PMID 12856181, 10772724

2157. MAR07729
   guanosine [cytosol] <-> guanosine [lysosome]
   Genes: SLC29A3

2158. Guanosine Transport in via Proton Symport Reversible
   guanosine [extracellular] + H+ [extracellular] <-> guanosine [cytosol] + H+ [cytosol]
   Genes: SLC28A3

2159. MAR06360
   guanosine [extracellular] + 2 Na+ [extracellular] -> guanosine [cytosol] + 2 Na+ [cytosol]
   Genes: SLC28A3
   Evidence: PMID 12856181

2160. MAR05043
   Pi [cytosol] + H+ [inner mitochondria] -> H+ [mitochondria] + Pi [mitochondria]
   Genes: SLC25A3
   Evidence: PMID 14598172, 18406340, 2670944, 8132483

2161. MAR05222
   mitoApo-[ACP] [cytosol] -> mitoApo-[ACP] [mitochondria]

2162. MAR05223
   mitothioredoxin [cytosol] -> mitothioredoxin [mitochondria]

2163. MAR05225
   STAR [mitochondria] -> STAR [cytosol]

2164. MAR05224
   STAR [cytosol] -> STAR [lysosome]

2165. MAR05227
   apocytochrome-C [cytosol] <-> apocytochrome-C [mitochondria]

2166. MAR05304
   dTMP [cytosol] <-> dTMP [mitochondria]
   Evidence: PMID 17124168

2167. MAR05361
   propanoyl-CoA [cytosol] <-> propanoyl-CoA [mitochondria]

2168. ATP:ADP phosphatransferase
   ADP [cytosol] + ATP [mitochondria] <-> ADP [mitochondria] + ATP [cytosol]
   Genes: SLC25A5 or SLC25A4 or SLC25A6
   Evidence: PMID 1459, 18406340, 8132483, 14598172

2169. MAR06338
   ATP [mitochondria] + dATP [cytosol] -> ATP [cytosol] + dATP [mitochondria]
   Genes: SLC25A19
   Evidence: PMID 14598172

2170. MAR06341
   ADP [mitochondria] + dATP [cytosol] -> ADP [cytosol] + dATP [mitochondria]
   Genes: SLC25A19
   Evidence: PMID 14598172

2171. MAR06438
   3-carboxy-alpha-chromanol [cytosol] <-> 3-carboxy-alpha-chromanol [mitochondria]

2172. MAR06454
   gamma-carboxyethyl-hydroxychroman [mitochondria] -> gamma-carboxyethyl-hydroxychroman [cytosol]

2173. MAR06455
   5-carboxy-gamma-chromanol [mitochondria] + H+ [mitochondria] -> 5-carboxy-gamma-chromanol [cytosol] + H+ [cytosol]

2174. MAR06469
   13-carboxy-gamma-tocopherol [cytosol] -> 13-carboxy-gamma-tocopherol [mitochondria]

2175. MAR06513
   FAD [mitochondria] + FADH2 [cytosol] <-> FAD [cytosol] + FADH2 [mitochondria]

2176. MAR06517
   hydrogen-cyanide [cytosol] <-> hydrogen-cyanide [mitochondria]

2177. MAR06618
   thioredoxin [cytosol] + H+ [inner mitochondria] -> H+ [mitochondria] + thioredoxin [mitochondria]

2178. MAR06620
   oxidized thioredoxin [cytosol] + H+ [inner mitochondria] -> H+ [mitochondria] + oxidized thioredoxin [mitochondria]

2179. MAR06890
   4-hydroxybenzoate [cytosol] <-> 4-hydroxybenzoate [mitochondria]

2180. MAR06902
   all-trans-decaprenyl-diphosphate [cytosol] <-> all-trans-decaprenyl-diphosphate [mitochondria]

2181. MAR07638
   H+ [cytosol] -> H+ [mitochondria]
   Genes: SLC25A14 or UCP1 or SLC25A27 or UCP3 or UCP2

2182. MAR07708
   glyoxalate [cytosol] <-> glyoxalate [mitochondria]

2183. MAR07757
   succinyl-CoA [cytosol] + H+ [inner mitochondria] -> H+ [mitochondria] + succinyl-CoA [mitochondria]
   Genes: DBI

2184. MAR07769
   SAH [cytosol] + SAM [mitochondria] <-> SAH [mitochondria] + SAM [cytosol]
   Genes: SLC25A26
   Evidence: PMID 14674884

2185. MAR07833
   ATP [mitochondria] + dTTP [cytosol] -> ATP [cytosol] + dTTP [mitochondria]
   Genes: SLC25A19

2186. MAR07834
   ADP [mitochondria] + dTTP [cytosol] -> ADP [cytosol] + dTTP [mitochondria]
   Genes: SLC25A19

2187. MAR07899
   dITP [cytosol] <-> dITP [mitochondria]

2188. MAR07914
   10-formyl-THF-glu(5) [mitochondria] -> 10-formyl-THF-glu(5) [cytosol]

2189. MAR07915
   10-formyl-THF-glu(5) [cytosol] -> 10-formyl-THF-glu(5) [lysosome]

2190. MAR07917
   10-formyl-THF-glu(6) [mitochondria] -> 10-formyl-THF-glu(6) [cytosol]

2191. MAR07918
   10-formyl-THF-glu(6) [cytosol] -> 10-formyl-THF-glu(6) [lysosome]

2192. MAR07923
   10-formyl-THF-glu(7) [mitochondria] -> 10-formyl-THF-glu(7) [cytosol]

2193. MAR07924
   10-formyl-THF-glu(7) [cytosol] -> 10-formyl-THF-glu(7) [lysosome]

2194. MAR07995
   vitamin D2 [cytosol] <-> vitamin D2 [mitochondria]

2195. MAR07998
   25-hydroxyvitamin D2 [cytosol] <-> 25-hydroxyvitamin D2 [mitochondria]

2196. MAR08000
   (24R)-24,25-dihydroxycalciol [mitochondria] -> (24R)-24,25-dihydroxycalciol [cytosol]

2197. MAR08007
   (24R)-24,25-dihydroxycalciol [cytosol] -> (24R)-24,25-dihydroxycalciol [extracellular]

2198. MAR08001
   24R,25-dihyoxyvitamin D2 [mitochondria] -> 24R,25-dihyoxyvitamin D2 [cytosol]

2199. MAR08002
   24R,25-dihyoxyvitamin D2 [cytosol] -> 24R,25-dihyoxyvitamin D2 [extracellular]

2200. MAR08009
   calcidiol [cytosol] <-> calcidiol [mitochondria]

2201. MAR08089
   L-3-amino-isobutanoate [mitochondria] -> L-3-amino-isobutanoate [cytosol]
   Genes: ABAT

2202. MAR08090
   L-3-amino-isobutanoate [cytosol] -> L-3-amino-isobutanoate [extracellular]

2203. 3-Amino-Isobutyrate Transport, Sodium Symport
   L-3-amino-isobutanoate [extracellular] + 2 Na+ [extracellular] <-> L-3-amino-isobutanoate [cytosol] + 2 Na+ [cytosol]
   Evidence: PMID 21501141, 15058382, 18195088

2204. 3-Amino-Isobutyrate Transport, Proton Symport
   H+ [extracellular] + L-3-amino-isobutanoate [extracellular] <-> H+ [cytosol] + L-3-amino-isobutanoate [cytosol]
   Evidence: PMID 21501141, 15058382, 18195088

2205. MAR08120
   pentaglutamyl-folate(THF) [mitochondria] -> pentaglutamyl-folate(THF) [cytosol]

2206. MAR08119
   pentaglutamyl-folate(THF) [cytosol] -> pentaglutamyl-folate(THF) [lysosome]

2207. MAR08122
   hexaglutamyl-folate(DHF) [mitochondria] -> hexaglutamyl-folate(DHF) [cytosol]

2208. MAR08121
   hexaglutamyl-folate(DHF) [cytosol] -> hexaglutamyl-folate(DHF) [lysosome]

2209. MAR08124
   hexaglutamyl-folate(THF) [mitochondria] -> hexaglutamyl-folate(THF) [cytosol]

2210. MAR08123
   hexaglutamyl-folate(THF) [cytosol] -> hexaglutamyl-folate(THF) [lysosome]

2211. MAR08126
   heptaglutamyl-folate(DHF) [mitochondria] -> heptaglutamyl-folate(DHF) [cytosol]

2212. MAR08125
   heptaglutamyl-folate(DHF) [cytosol] -> heptaglutamyl-folate(DHF) [lysosome]

2213. MAR08128
   heptaglutamyl-folate(THF) [mitochondria] -> heptaglutamyl-folate(THF) [cytosol]

2214. MAR08127
   heptaglutamyl-folate(THF) [cytosol] -> heptaglutamyl-folate(THF) [lysosome]

2215. MAR08356
   acetaldehyde [cytosol] <-> acetaldehyde [mitochondria]

2216. MAR08411
   O2- [cytosol] <-> O2- [mitochondria]

2217. MAR08505
   lactaldehyde [cytosol] <-> lactaldehyde [mitochondria]

2218. MAR08510
   (R)-S-lactoylglutathione [cytosol] <-> (R)-S-lactoylglutathione [mitochondria]

2219. MAR08562
   indole-3-acetaldehyde [cytosol] <-> indole-3-acetaldehyde [mitochondria]

2220. MAR08614
   cob(II)alamin [cytosol] -> cob(II)alamin [mitochondria]
   Genes: MMAA

2221. MAR08627
   N-acetyl-L-aspartate [mitochondria] -> N-acetyl-L-aspartate [cytosol]

2222. Transport of N-Acetyl-L-Aspartate
   3 Na+ [cytosol] + N-acetyl-L-aspartate [cytosol] <-> 3 Na+ [extracellular] + N-acetyl-L-aspartate [extracellular]
   Evidence: PMID 15836629

2223. MAR08655
   calcitroic acid [mitochondria] -> calcitroic acid [cytosol]

2224. MAR08656
   calcitroic acid [cytosol] -> calcitroic acid [extracellular]

2225. MAR08680
   corticosterone [cytosol] <-> corticosterone [mitochondria]

2226. MAR08776
   hydroxypyruvate [cytosol] <-> hydroxypyruvate [mitochondria]

2227. MAR08785
   imidazole-4-acetaldehyde [cytosol] <-> imidazole-4-acetaldehyde [mitochondria]

2228. MAR08848
   thiocyanate [mitochondria] -> thiocyanate [cytosol]

2229. MAR06514
   thiocyanate [cytosol] <-> thiocyanate [extracellular]

2230. MAR09174
   itaconate [cytosol] <-> itaconate [mitochondria]

2231. MAR09194
   agmatine [cytosol] <-> agmatine [mitochondria]

2232. MAR09675
   glycolate [mitochondria] <-> glycolate [cytosol]

2233. MAR07705
   glycolate [cytosol] -> glycolate [peroxisome]

2234. Diffusion of Glycolate
   glycolate [cytosol] <-> glycolate [extracellular]

2235. MAR09676
   indoleacetate [mitochondria] <-> indoleacetate [cytosol]

2236. Transport of Indole-3-Acetate
   indoleacetate [cytosol] <-> indoleacetate [extracellular]

2237. MAR09677
   L-1-pyrroline-3-hydroxy-5-carboxylate [mitochondria] <-> L-1-pyrroline-3-hydroxy-5-carboxylate [cytosol]

2238. MAR09014
   GSH [cytosol] -> GSH [peroxisome]

2239. MAR00707
   GO3P [peroxisome] -> GO3P [cytosol]
   Evidence: PMID 11275267

2240. MAR01135
   20-COOH-LTB4 [cytosol] <-> 20-COOH-LTB4 [peroxisome]

2241. MAR01144
   5-oxo-6-trans-LTB4 [cytosol] <-> 5-oxo-6-trans-LTB4 [peroxisome]

2242. MAR01172
   3-oxo-10(R)-hydroxy-octadeca-(6E,8E,12Z)-trienoate [cytosol] <-> 3-oxo-10(R)-hydroxy-octadeca-(6E,8E,12Z)-trienoate [peroxisome]

2243. MAR01188
   5-oxo-(6E)-12-epi-LTB4 [cytosol] <-> 5-oxo-(6E)-12-epi-LTB4 [peroxisome]

2244. MAR01214
   3-oxo-10(S)-hydroxy-octadeca-(6E,8E,12Z)-trienoate [cytosol] <-> 3-oxo-10(S)-hydroxy-octadeca-(6E,8E,12Z)-trienoate [peroxisome]

2245. MAR01242
   20-COOH-10,11-dihydro-LTB4 [cytosol] <-> 20-COOH-10,11-dihydro-LTB4 [peroxisome]

2246. MAR01268
   10,11-dihydro-LTB4-CoA [cytosol] -> 10,11-dihydro-LTB4-CoA [peroxisome]

2247. MAR01283
   10,11-dihydro-12-epi-LTB4 [cytosol] <-> 10,11-dihydro-12-epi-LTB4 [peroxisome]

2248. MAR01443
   (R)-mevalonate [cytosol] <-> (R)-mevalonate [peroxisome]
   Genes: SLC16A1
   Evidence: PMID 17180682

2249. MAR02067
   estrone-2,3-quinone [cytosol] <-> estrone-2,3-quinone [peroxisome]

2250. MAR02082
   estrone-3,4-quinone [cytosol] <-> estrone-3,4-quinone [peroxisome]

2251. MAR02093
   17beta-estradiol-3,4-quinone [cytosol] <-> 17beta-estradiol-3,4-quinone [peroxisome]

2252. MAR02104
   17beta-estradiol-2,3-quinone [cytosol] <-> 17beta-estradiol-2,3-quinone [peroxisome]

2253. MAR02407
   (6Z,9Z,12Z,15Z,18Z)-tetracosapentaenoyl-CoA [cytosol] <-> (6Z,9Z,12Z,15Z,18Z)-tetracosapentaenoyl-CoA [peroxisome]
   Genes: ABCD1

2254. MAR02509
   (6Z,9Z,12Z,15Z,18Z,21Z)-tetracosahexaenoyl-CoA [cytosol] <-> (6Z,9Z,12Z,15Z,18Z,21Z)-tetracosahexaenoyl-CoA [peroxisome]
   Genes: ABCD1

2255. MAR02547
   5-oxo-EPE [cytosol] <-> 5-oxo-EPE [peroxisome]

2256. MAR03008
   ATP [cytosol] + H2O [cytosol] + propanoyl-CoA [cytosol] -> ADP [cytosol] + H+ [cytosol] + Pi [cytosol] + propanoyl-CoA [peroxisome]
   Genes: IDH3G or PDZD4 or ABCD1 or SLC6A8 or PNCK or SRPK3 or BCAP31
   Evidence: PMID 18619829

2257. MAR05362
   propanoyl-CoA [cytosol] <-> propanoyl-CoA [peroxisome]

2258. MAR03017
   (13Z)-eicosenoyl-CoA [cytosol] + ATP [cytosol] + H2O [cytosol] -> (13Z)-eicosenoyl-CoA [peroxisome] + ADP [cytosol] + H+ [cytosol] + Pi [cytosol]
   Genes: IDH3G or PDZD4 or ABCD1 or SLC6A8 or PNCK or SRPK3 or BCAP31
   Evidence: PMID 18619829

2259. MAR03018
   tricosanoyl-CoA [cytosol] <-> tricosanoyl-CoA [peroxisome]
   Genes: ABCD1

2260. MAR03020
   (15Z)-tetracosenoyl-CoA [cytosol] -> (15Z)-tetracosenoyl-CoA [peroxisome]
   Genes: ABCD1

2261. MAR03021
   12,15,18,21-tetracosatetraenoyl-CoA [cytosol] <-> 12,15,18,21-tetracosatetraenoyl-CoA [peroxisome]
   Genes: ABCD1

2262. MAR03022
   hexacosanoyl-CoA [cytosol] <-> hexacosanoyl-CoA [peroxisome]
   Genes: ABCD1
   Evidence: PMID 18757502

2263. MAR03023
   hexacosenoyl-CoA [cytosol] -> hexacosenoyl-CoA [peroxisome]
   Genes: ABCD1

2264. MAR03024
   (9Z,12Z,15Z,18Z,21Z)-tetracosapentaenoyl-CoA [cytosol] <-> (9Z,12Z,15Z,18Z,21Z)-tetracosapentaenoyl-CoA [peroxisome]
   Genes: ABCD1

2265. MAR03025
   (9Z,12Z,15Z,18Z)-tetracosatetraenoyl-CoA [cytosol] <-> (9Z,12Z,15Z,18Z)-tetracosatetraenoyl-CoA [peroxisome]
   Genes: ABCD1

2266. MAR03473
   ADP [cytosol] + AMP [peroxisome] <-> ADP [peroxisome] + AMP [cytosol]
   Genes: SLC25A17
   Evidence: PMID 12445829, 16756494, 22185573

2267. MAR03947
   H2O2 [cytosol] <-> H2O2 [peroxisome]

2268. MAR04469
   hydroxypyruvate [cytosol] <-> hydroxypyruvate [peroxisome]

2269. MAR04890
   H2O [cytosol] <-> H2O [peroxisome]
   Evidence: PMID 3888072, 4684694

2270. MAR04900
   O2 [cytosol] <-> O2 [peroxisome]

2271. ATP:ADP phosphatransferase
   ADP [cytosol] + ATP [peroxisome] <-> ADP [peroxisome] + ATP [cytosol]
   Genes: NME3 or NME4 or NME7 or AK9 or NME6 or NME1 or NME2
   Evidence: PMID 1459, 18406340, 8132483, 14598172

2272. MAR04924
   CO2 [cytosol] <-> CO2 [peroxisome]
   Evidence: PMID 3888072, 911815

2273. MAR04945
   formyl-CoA [cytosol] <-> formyl-CoA [peroxisome]
   Evidence: PMID 11300510, 16171773, 18288723, 3768436, 911815

2274. MAR05344
   H+ [cytosol] + Pi [cytosol] <-> H+ [peroxisome] + Pi [peroxisome]
   Evidence: PMID 8691743

2275. MAR05346
   PPi [cytosol] <-> PPi [peroxisome]
   Evidence: PMID 3031070, 6253473

2276. MAR05453
   Na+ [cytosol] <-> Na+ [peroxisome]

2277. MAR06937
   spermidine [cytosol] <-> spermidine [peroxisome]

2278. MAR07590
   acylglycerone-phosphate [cytosol] <-> acylglycerone-phosphate [peroxisome]

2279. MAR07596
   alkyl-glycerone-3-phosphate [cytosol] <-> alkyl-glycerone-3-phosphate [peroxisome]

2280. MAR07707
   glyoxalate [cytosol] <-> glyoxalate [peroxisome]

2281. MAR07777
   NADP+ [peroxisome] -> NADP+ [cytosol]

2282. MAR07779
   NADPH [cytosol] -> NADPH [peroxisome]

2283. MAR08020
   1-piperideine-6-carboxylate [cytosol] <-> 1-piperideine-6-carboxylate [peroxisome]

2284. MAR08359
   acetaldehyde [cytosol] <-> acetaldehyde [peroxisome]

2285. MAR08414
   O2- [cytosol] <-> O2- [peroxisome]

2286. MAR08756
   ethanol [cytosol] <-> ethanol [peroxisome]

2287. MAR08860
   urate [peroxisome] -> urate [cytosol]

2288. MAR08926
   NH3 [cytosol] <-> NH3 [peroxisome]

2289. MAR09181
   D-arginine [cytosol] <-> D-arginine [peroxisome]

2290. MAR09680
   OAA [peroxisome] <-> OAA [cytosol]

2291. Transport of Oxaloacetate, Proton Symport
   H+ [cytosol] + OAA [cytosol] <-> H+ [extracellular] + OAA [extracellular]
   Evidence: PMID 10722937

2292. MAR09017
   NADPH [cytosol] -> NADPH [nucleus]

2293. MAR01090
   acetyl-CoA [cytosol] <-> acetyl-CoA [nucleus]

2294. MAR01095
   H+ [cytosol] <-> H+ [nucleus]

2295. MAR04274
   deamido-NAD [cytosol] <-> deamido-NAD [nucleus]

2296. MAR04277
   NH3 [cytosol] <-> NH3 [nucleus]

2297. MAR04535
   CMP-N-acetylneuraminate [cytosol] <-> CMP-N-acetylneuraminate [nucleus]
   Genes: SLC35A1

2298. MAR04538
   4alpha-hydroxytetrahydrobiopterin [cytosol] <-> 4alpha-hydroxytetrahydrobiopterin [nucleus]

2299. MAR04893
   H2O [cytosol] <-> H2O [nucleus]

2300. MAR04904
   O2 [cytosol] <-> O2 [nucleus]

2301. MAR04916
   CoA [cytosol] <-> CoA [nucleus]
   Evidence: PMID 14598172

2302. MAR05422
   PPi [cytosol] <-> PPi [nucleus]

2303. MAR05423
   CTP [cytosol] <-> CTP [nucleus]

2304. MAR06617
   thioredoxin [cytosol] <-> thioredoxin [nucleus]

2305. MAR06619
   oxidized thioredoxin [cytosol] <-> oxidized thioredoxin [nucleus]

2306. MAR07653
   5-pp-inspP5 [cytosol] <-> 5-pp-inspP5 [nucleus]

2307. MAR07664
   biocytin [cytosol] <-> biocytin [nucleus]

2308. MAR07712
   AMP [cytosol] <-> AMP [nucleus]

2309. MAR07763
   H2O2 [cytosol] <-> H2O2 [nucleus]

2310. MAR07764
   Pi [cytosol] <-> Pi [nucleus]

2311. MAR07765
   SAM [cytosol] <-> SAM [nucleus]

2312. MAR07767
   SAH [cytosol] <-> SAH [nucleus]

2313. MAR07773
   NAD+ [cytosol] <-> NAD+ [nucleus]

2314. MAR07786
   ATP [cytosol] <-> ATP [nucleus]

2315. MAR07792
   GTP [cytosol] <-> GTP [nucleus]

2316. MAR07855
   dITP [cytosol] <-> dITP [nucleus]

2317. MAR07857
   dTTP [cytosol] <-> dTTP [nucleus]

2318. MAR07861
   dATP [cytosol] <-> dATP [nucleus]

2319. MAR07877
   dIDP [cytosol] <-> dIDP [nucleus]

2320. MAR08028
   [protein]-N6,N6,N6-trimethyl-L-lysine [nucleus] -> [protein]-N6,N6,N6-trimethyl-L-lysine [endoplasmic reticulum]

2321. MAR08082
   cGMP [cytosol] <-> cGMP [nucleus]

2322. MAR08412
   O2- [cytosol] <-> O2- [nucleus]

2323. MAR08789
   nicotinamide D-ribonucleotide [cytosol] <-> nicotinamide D-ribonucleotide [nucleus]

2324. MAR08828
   PI pool [cytosol] <-> PI pool [nucleus]

2325. MAR08837
   phosphatidylinositol-4,5-bisphosphate [cytosol] <-> phosphatidylinositol-4,5-bisphosphate [nucleus]

2326. MAR08838
   1-phosphatidyl-1D-myo-inositol-4-phosphate [cytosol] <-> 1-phosphatidyl-1D-myo-inositol-4-phosphate [nucleus]

2327. MAR08839
   1D-myo-inositol-1,3,4,5,6-pentakisphosphate [cytosol] <-> 1D-myo-inositol-1,3,4,5,6-pentakisphosphate [nucleus]

2328. MAR08840
   1D-myo-inositol-1,3,4,6-tetrakisphosphate [cytosol] <-> 1D-myo-inositol-1,3,4,6-tetrakisphosphate [nucleus]

2329. MAR08841
   1D-myo-inositol-1,4-bisphosphate [cytosol] <-> 1D-myo-inositol-1,4-bisphosphate [nucleus]

2330. MAR08843
   myo-inositol-hexakisphosphate [cytosol] <-> myo-inositol-hexakisphosphate [nucleus]

2331. MAR08844
   1D-myo-inositol-bisdiphosphate-tetrakisphosphate [cytosol] <-> 1D-myo-inositol-bisdiphosphate-tetrakisphosphate [nucleus]

2332. MAR08845
   triphosphate [cytosol] <-> triphosphate [nucleus]

2333. MAR09673
   tetrahydrobiopterin [nucleus] <-> tetrahydrobiopterin [cytosol]

2334. Transport of 5,6,7,8-Tetrahydrobiopterin
   tetrahydrobiopterin [cytosol] <-> tetrahydrobiopterin [extracellular]
   Evidence: PMID 24870542

2335. MAR09674
   1,2-diacylglycerol-LD-TAG pool [nucleus] -> 1,2-diacylglycerol-LD-TAG pool [cytosol]

2336. Diacylglycerol Transport, EC 2.7.1.107
   1,2-diacylglycerol-LD-TAG pool [extracellular] <-> 1,2-diacylglycerol-LD-TAG pool [cytosol]

2337. MAR08638
   se-adenosylselenomethionine [cytosol] <-> se-adenosylselenomethionine [nucleus]

2338. MAR08642
   se-adenosyl-L-selenohomocysteine [cytosol] <-> se-adenosyl-L-selenohomocysteine [nucleus]

2339. MAR04314
   D-glucitol [cytosol] <-> D-glucitol [lysosome]
   Genes: ARCN1 or COPE or COPB1 or COPG2 or COPG1 or COPB2

2340. MAR09016
   NADPH [cytosol] -> NADPH [lysosome]

2341. MAR09018
   ADP [cytosol] -> ADP [lysosome]

2342. MAR00791
   D-galactosyl-N-acylsphingosine [cytosol] <-> D-galactosyl-N-acylsphingosine [lysosome]

2343. MAR00796
   SM pool [cytosol] <-> SM pool [lysosome]

2344. MAR05249
   SM pool [lysosome] -> SM pool [endoplasmic reticulum]

2345. MAR00771
   SM pool [cytosol] <-> SM pool [endoplasmic reticulum]

2346. MAR00798
   sphingosine [cytosol] <-> sphingosine [lysosome]

2347. MAR00802
   globotriaosylceramide [cytosol] <-> globotriaosylceramide [lysosome]

2348. MAR00831
   GM1 [cytosol] <-> GM1 [lysosome]

2349. MAR00913
   psychosine [cytosol] <-> psychosine [lysosome]

2350. MAR00929
   PAPS [cytosol] <-> PAPS [lysosome]

2351. MAR02040
   estrone [cytosol] <-> estrone [lysosome]

2352. MAR02087
   4-hydroxy-17beta-estradiol [cytosol] <-> 4-hydroxy-17beta-estradiol [lysosome]

2353. MAR02090
   17beta-estradiol-3,4-semiquinone [cytosol] <-> 17beta-estradiol-3,4-semiquinone [lysosome]

2354. MAR02101
   17beta-estradiol-2,3-semiquinone [cytosol] <-> 17beta-estradiol-2,3-semiquinone [lysosome]

2355. MAR03987
   chitobiose [extracellular] -> chitobiose [lysosome]
   Evidence: PMID 17267599

2356. MAR04887
   H2O [cytosol] -> H2O [lysosome]
   Evidence: PMID 3888072, 4684694

2357. MAR04903
   O2 [cytosol] <-> O2 [lysosome]

2358. ATP:ADP phosphatransferase
   ADP [lysosome] + ATP [cytosol] -> ADP [cytosol] + ATP [lysosome]
   Genes: NME3 or NME4 or NME7 or AK9 or NME6 or NME1 or NME2
   Evidence: PMID 1459, 18406340, 8132483, 14598172